Path2Models BMID000000142067: Nicotinate and nicotinamide metabolism
Organism: Thermococcus sp. CL1
16 reactions and 10 genes.
The model assigns no subsystems; reactions are grouped by the KEGG pathway of their KEGG reaction, so a group may be only a fragment of its pathway. Arrows are two-way because the pipeline did not curate directions.

1. Maleate cis-trans-isomerase, EC 5.2.1.1
   fumarate(2-) <=> maleate(2-)  (intracellular)
   Genes: CL1_RS08575 [CL1_1658]

2. L-aspartate:oxygen oxidoreductase, EC 1.4.3.16
   H(+) + hydrogen peroxide + Iminoaspartate <=> dioxygen + L-aspartate(1-)  (intracellular)
   Genes: CL1_RS04170 [CL1_0800]

3. L-aspartate:NADP+ oxidoreductase (deaminating), EC 1.4.1.21
   H(+) + H(+) + Iminoaspartate + NADPH <=> L-aspartate(1-) + NADP(+)  (intracellular)
   Genes: CL1_RS04170 [CL1_0800]

4. L-aspartate:NAD+ oxidoreductase (deaminating), EC 1.4.1.21
   H(+) + H(+) + NADH(2-) + Iminoaspartate <=> L-aspartate(1-) + NAD(+)  (intracellular)
   Genes: CL1_RS04170 [CL1_0800]

5. deamido-NAD+:ammonia ligase (AMP-forming), EC 6.3.1.5, 6.3.5.1
   H(+) + diphosphate(3-) + AMP + NAD(+) <=> NH4(+) + ATP + deamido-NAD(2-)  (intracellular)
   Genes: CL1_RS04735 [CL1_0911]

6. ATP:nicotinamide-nucleotide adenylyltransferase, EC 2.7.7.1, 2.7.7.18
   H(+) + nicotinate beta-D-ribonucleotide + ATP <=> diphosphate(3-) + deamido-NAD(2-)  (intracellular)
   Genes: CL1_RS07980 [CL1_1539]

7. Deamido-NAD+:L-glutamine amido-ligase (AMP-forming), EC 6.3.1.5, 6.3.5.1
   H2O + ATP + deamido-NAD(2-) + L-glutamine zwitterion <=> H(+) + diphosphate(3-) + AMP + NAD(+) + L-glutamate  (intracellular)
   Genes: CL1_RS04735 [CL1_0911]

8. ATP:nicotinamide-nucleotide adenylyltransferase, EC 2.7.7.1, 2.7.7.18
   H(+) + ATP + beta-nicotinamide D-ribonucleotide <=> diphosphate(3-) + NAD(+)  (intracellular)
   Genes: CL1_RS07980 [CL1_1539]

9. ATP:NAD+ 2'-phosphotransferase, EC 2.7.1.23
   H(+) + NADP(+) + ADP <=> ATP + NAD(+)  (intracellular)
   Genes: CL1_RS05640 [CL1_1089]

10. NADPH:NAD+ oxidoreductase, EC 1.6.1.1, 1.6.1.2
   NADPH + NAD(+) <=> NADH(2-) + NADP(+)  (intracellular)
   Genes: CL1_RS05640 [CL1_1089]

11. Nicotinate-nucleotide:pyrophosphate phosphoribosyltransferase (carboxylating), EC 2.4.2.19
   2 H(+) + 5-phosphoribosyl diphosphate + quinolinate(2-) <=> diphosphate(3-) + CO(2) + nicotinate beta-D-ribonucleotide  (intracellular)
   Genes: nadC [CL1_0797]

12. Nicotinate D-ribonucleotide phosphohydrolase, EC 3.1.3.5
   nicotinate beta-D-ribonucleotide + H2O <=> beta-D-ribosylnicotinate + phosphate  (intracellular)
   Genes: surE [CL1_0017]

13. Nicotinate D-ribonucleotide:diphosphate phosphoribosyltransferase, EC 2.4.2.11
   H(+) + nicotinate + 5-phosphoribosyl diphosphate <=> diphosphate(3-) + nicotinate beta-D-ribonucleotide  (intracellular)
   Genes: CL1_RS07025 [CL1_1355]

14. Nicotinamide amidohydrolase, EC 3.5.1.19
   H2O + nicotinamide <=> NH4(+) + nicotinate  (intracellular)
   Genes: CL1_RS03550 [CL1_0684]

15. glycerone phosphate:iminosuccinate alkyltransferase (cyclizing), EC 2.5.1.72
   Iminoaspartate + glycerone phosphate <=> 2 H2O + quinolinate(2-) + phosphate  (intracellular)
   Genes: nadA [CL1_0799]

16. Nicotinamide ribonucleotide phosphohydrolase, EC 3.1.3.5
   H2O + beta-nicotinamide D-ribonucleotide <=> beta-nicotinamide D-riboside + phosphate  (intracellular)
   Genes: surE [CL1_0017]

Genes: CL1_RS08575, CL1_RS04170, nadA, nadC, surE, CL1_RS07980, CL1_RS04735, CL1_RS07025, CL1_RS03550, CL1_RS05640